# Riboflavin metabolism - Escherichia coli O44:H18 042 (EAEC)
KEGG pathway elo00740
Organism: Escherichia coli O44:H18 042 (EAEC) (Prokaryotes > Bacteria > Enterobacteria > Escherichia)
Derived from the reference map by orthology, which does not show that the pathway is active here.
Class: Metabolism > Metabolism of cofactors and vitamins

## Riboflavin biosynthesis, plants and bacteria, GTP => riboflavin/FMN/FAD (module M00125, complete in this genome)
1. GTP => 2,5-Diamino-6-(5-phospho-D-ribosylamino)pyrimidin-4(3H)-one. GTP + 4 H2O <=> Formate + 2,5-Diamino-6-(5-phospho-D-ribosylamino)pyrimidin-4(3H)-one + 2 Orthophosphate (R00425, EC 3.5.4.25). Catalysed by GTP cyclohydrolase II: ribA (EC042_1402).
2. 2,5-Diamino-6-(5-phospho-D-ribosylamino)pyrimidin-4(3H)-one => 5-Amino-6-(5'-phosphoribosylamino)uracil. 2,5-Diamino-6-(5-phospho-D-ribosylamino)pyrimidin-4(3H)-one + H2O <=> 5-Amino-6-(5'-phosphoribosylamino)uracil + Ammonia (R03459, EC 3.5.4.26). Catalysed by diaminohydroxyphosphoribosylaminopyrimidine deaminase / 5-amino-6-(5-phosphoribosylamino)uracil reductase: ribD (EC042_0449).
3. 5-Amino-6-(5'-phosphoribosylamino)uracil => 5-Amino-6-(5'-phospho-D-ribitylamino)uracil. 5-Amino-6-(5'-phospho-D-ribitylamino)uracil + NADP+ <=> 5-Amino-6-(5'-phosphoribosylamino)uracil + NADPH + H+ (R03458, EC 1.1.1.193). Catalysed by diaminohydroxyphosphoribosylaminopyrimidine deaminase / 5-amino-6-(5-phosphoribosylamino)uracil reductase: ribD.
4. 5-Amino-6-(5'-phospho-D-ribitylamino)uracil => 5-Amino-6-(1-D-ribitylamino)uracil. 5-Amino-6-(5'-phospho-D-ribitylamino)uracil + H2O <=> 5-Amino-6-(1-D-ribitylamino)uracil + Orthophosphate (R07280, EC 3.1.3.104). Catalysed by FMN hydrolase / 5-amino-6-(5-phospho-D-ribitylamino)uracil phosphatase: EC042_0935; FMN hydrolase / 5-amino-6-(5-phospho-D-ribitylamino)uracil phosphatase: EC042_4192.
5. New starting compound: D-Ribulose 5-phosphate => L-3,4-Dihydroxybutan-2-one 4-phosphate. D-Ribulose 5-phosphate <=> L-3,4-Dihydroxybutan-2-one 4-phosphate + Formate (R07281, EC 4.1.99.12). Catalysed by 3,4-dihydroxy 2-butanone 4-phosphate synthase: ribB (EC042_3339).
6. 5-Amino-6-(1-D-ribitylamino)uracil + L-3,4-Dihydroxybutan-2-one 4-phosphate => 6,7-Dimethyl-8-(D-ribityl)lumazine. 5-Amino-6-(1-D-ribitylamino)uracil + L-3,4-Dihydroxybutan-2-one 4-phosphate <=> 6,7-Dimethyl-8-(D-ribityl)lumazine + 2 H2O + Orthophosphate (R04457, EC 2.5.1.78). Catalysed by 6,7-dimethyl-8-ribityllumazine synthase: ribH (EC042_0450).
7. 6,7-Dimethyl-8-(D-ribityl)lumazine => Riboflavin. 2 6,7-Dimethyl-8-(D-ribityl)lumazine <=> Riboflavin + 5-Amino-6-(1-D-ribitylamino)uracil (R00066, EC 2.5.1.9). Catalysed by riboflavin synthase: ribE (EC042_1831).
8. Riboflavin => FMN. ATP + Riboflavin <=> ADP + FMN (R00549, EC 2.7.1.26). Catalysed by riboflavin kinase / FMN adenylyltransferase: ribF (EC042_0027).
9. FMN => FAD. ATP + FMN <=> Diphosphate + FAD (R00161, EC 2.7.7.2). Catalysed by riboflavin kinase / FMN adenylyltransferase: ribF.

## Further reactions
- FMN => Riboflavin. FMN + H2O <=> Riboflavin + Orthophosphate (R00548, EC 3.1.3.102, 3.1.3.2). Catalysed by 4-phytase / acid phosphatase: appA (EC042_1065); acid phosphatase (class B): aphA (EC042_4424); FMN hydrolase / 5-amino-6-(5-phospho-D-ribitylamino)uracil phosphatase: EC042_0935; FMN hydrolase / 5-amino-6-(5-phospho-D-ribitylamino)uracil phosphatase: EC042_4192.
- Riboflavin => Reduced riboflavin. Reduced riboflavin + NADP+ <=> Riboflavin + NADPH + H+ (R05707, EC 1.5.1.41). Catalysed by NAD(P)H-flavin reductase: fre (EC042_4222).
- FMN => Reduced FMN. Reduced FMN + NAD+ <=> FMN + NADH + H+ (R05705, EC 1.5.1.41). Catalysed by NAD(P)H-flavin reductase: fre.
- Dimethylallyl phosphate + Reduced FMN => Prenylated FMNH2. Dimethylallyl phosphate + Reduced FMN <=> Prenylated FMNH2 + Orthophosphate (R11225, EC 2.5.1.129). Catalysed by flavin prenyltransferase: ubiX (EC042_2552), kpdB (EC042_2933).
- FMN => Reduced FMN. Reduced FMN + NADP+ <=> FMN + NADPH + H+ (R05706, EC 1.5.1.38). Catalysed by FMN reductase: ssuE (EC042_1028).
- Riboflavin => Reduced riboflavin. Reduced riboflavin + NAD+ <=> Riboflavin + NADH + H+ (R09750, EC 1.5.1.41). Catalysed by NAD(P)H-flavin reductase: fre.
- Dimethylallyl diphosphate => Dimethylallyl phosphate. Dimethylallyl diphosphate + H2O <=> Dimethylallyl phosphate + Orthophosphate (R12896, EC 3.6.1.-). Catalysed by ADP-ribose diphosphatase: nudF (EC042_3325); phosphatase NudJ: EC042_1205.
- Prenol => Dimethylallyl phosphate. Prenol + ATP <=> Dimethylallyl phosphate + ADP (R12897, EC 2.7.1.-). Catalysed by hydroxyethylthiazole kinase: thiM (EC042_2336).

## Modules complete in this genome
- Riboflavin biosynthesis, plants and bacteria, GTP => riboflavin/FMN/FAD (M00125)
